One subsystem of Path2Models BMID000000142354, a genome-scale metabolic model of Bacillus thuringiensis Bt407: 2 reactions and 1 gene.
The model assigns no subsystems; reactions are grouped by the KEGG pathway of their KEGG reaction, so a group may be only a fragment of its pathway. Arrows are two-way because the pipeline did not curate directions.

reaction | equation | compartment | EC | gene rule | PMID
retinol:NAD+ oxidoreductase | H(+) + NADH(2-) + retinal ⇌ all-trans-retinol + NAD(+) | intracellular | 1.1.1.1, 1.1.1.105 | BTB_c22960 | -
retinol: NADP+ oxidoreductase | H(+) + retinal + NADPH ⇌ all-trans-retinol + NADP(+) | intracellular | 1.1.1.-, 1.1.1.105, 1.1.1.300 | BTB_c22960 | -

Subsystem: Retinol metabolism